Phospholipid Biosynthesis in Saccharomyces cerevisiae
Subsystem of Lahtvee2016 - Automatically generated model for S. cerevisiae - osmo400_2 (BioModels MODEL1511100013), a genome-scale metabolic model of Saccharomyces cerevisiae. It holds 4 reactions.

reaction | equation | compartment | EC | gene rule | PMID
inositol-1,4,5-triphosphate 6-kinase, nucleus | ATP + 1D-myo-inositol 1,4,5-trisphosphate <-> ADP + 1D-myo-inositol 1,4,5,6-tetrakisphosphate | cytosol | - | - | -
inositol-1,4,5,6- tetrakisphosphate 3-kinase, nucleus | ATP + 1D-myo-inositol 1,4,5,6-tetrakisphosphate <-> ADP + 1D-myo-inositol 1,3,4,5,6-pentakisphosphate | cytosol | - | - | -
inositol-1,3,4,5-triphosphate 6-kinase, nucleus | ATP + 1D-myo-inositol 1,3,4,5-tetrakisphosphate <-> ADP + 1D-myo-inositol 1,3,4,5,6-pentakisphosphate | cytosol | - | - | -
inositol-1,4,5-trisphosphate 3-kinase, nucleus | ATP + 1D-myo-inositol 1,4,5-trisphosphate <-> ADP + 1D-myo-inositol 1,3,4,5-tetrakisphosphate | cytosol | - | - | -